A KEGG organism pathway
Organism: Rhizobium sp. AB2/73 (Prokaryotes > Bacteria > Alphaproteobacteria > Rhizobium)
Derived from the reference map by orthology, which does not show that the pathway is active here.

## Genes
* htpG (I8E17_21750): (GenBank) molecular chaperone HtpG [K04079]
* I8E17_34250: Hsp20/alpha crystallin family protein [K13993]

The pathway described above: Protein processing in endoplasmic reticulum - Rhizobium sp. AB2/73
KEGG pathway rhib04141
Class: Genetic Information Processing > Folding, sorting and degradation
